EMBL GEMs Dialister pneumosintes F0677: Threonine and Lysine Metabolism
Organism: Dialister pneumosintes F0677
7 reactions and 4 genes.
The model file names no subsystems; reactions are grouped by the subsystem or pathway that their identifiers have in BiGG, VMH, KEGG or MetaCyc, so a group may be only a fragment of its pathway.

1. Aspartate-semialdehyde dehydrogenase (ASAD), EC 1.2.1.11
   L-Aspartate 4-semialdehyde + NADP+ + Phosphate ⇌ 4-Phospho-L-aspartate + H+ + NADPH  (cytosol)
   Genes: WP_069176934.1

2. Aspartate kinase (ASPK), EC 2.7.2.4
   L-Aspartate + ATP ⇌ 4-Phospho-L-aspartate + ADP  (cytosol)
   Genes: WP_022514110.1

3. Dihydrodipicolinate synthase (DHDPS)
   L-Aspartate 4-semialdehyde + Pyruvate → 2,3-Dihydrodipicolinate + H+ + 2 H2O  (cytosol)
   Genes: WP_022513425.1

4. Dihydrodipicolinate reductase (NADPH) (DHDPRy), EC 1.3.1.26
   2,3-Dihydrodipicolinate + H+ + NADPH → NADP+ + 2,3,4,5-Tetrahydrodipicolinate  (cytosol)
   Genes: WP_069176935.1

5. Tetrahydrodipicolinate succinylase (THDPS), EC 2.3.1.117
   H2O + Succinyl-CoA + 2,3,4,5-Tetrahydrodipicolinate → CoA + N-Succinyl-2-L-amino-6-oxoheptanedioate  (cytosol)

6. Succinyl-diaminopimelate desuccinylase (SDPDS), EC 3.5.1.18
   H2O + N-Succinyl-LL-2,6-diaminoheptanedioate → LL-2,6-Diaminoheptanedioate + Succinate  (cytosol)

7. Diaminopimelate epimerase (DAPE), EC 5.1.1.7
   LL-2,6-Diaminoheptanedioate ⇌ Meso-2,6-Diaminoheptanedioate  (cytosol)